# Triacylglycerol Degradation TG(20:1(11Z)/16:0/16:0) (SMP0013617, PW014481)

Organism: Arabidopsis thaliana
Category: Metabolite Pathway / Metabolic

## Description
In higher plants, the primary seed storage reserve is triacylglycerol rather than carbohydrates. Thus, triacylglycerol degradation is an important pathway from which plants obtain energy for growth. First, triacylglycerol lipase, an enzyme localized to the oil body (storage vacuole) membrane, catalyzes the conversion of a triglyceride into a 1,2-diglyceride. Second, the predicted enzyme diglyceride lipase (coloured orange in the image) is theorized to catalyze the conversion of a 1,2-diglyceride iinto a 2-acylglycerol. Third, a 2-acylglycerol is spontaneously converted into a 1-monoglyceride. Fourth, acylhydrolase catalyzes the conversion of a 1-monoglyceride into glycerol. Fifth, glycerol kinase catalyzes the conversion of glycerol into glycerol 3-phosphate. Sixth, glycerol-3-phosphate dehydrogenase (coloured dark green in the image), localized to the mitochondrial inner membrane, catalyzes the conversion of glycerol 3-phosphate into glycerone phosphate.

## Proteins
glycerol kinase (NHO1, Q9M8L4); acylhydrolase (DSEL, O49523); glycerol 3-phosphate transporter (?, Z0Z000); glycerol-3-phosphate dehydrogenase (SDP6, Q9SS48); diglyceride lipase (?, Z0Z000); triacylglycerol lipase (SDP1, Q9LZA6)

## Metabolites
11Z-Eicosenoic acid; Adenosine diphosphate; Adenosine triphosphate; DG(20:1(11Z)/16:0/0:0); Glycerol; Glycerol 3-phosphate; Glycerone phosphate; Hydrogen Ion; MG(0:0/16:0/0:0); MG(16:0/0:0/0:0); Palmitic acid; TG(20:1(11Z)/16:0/16:0); Water; an electron-transfer quinone; electron-transfer quinol

## Reactions and transport
1. Water + TG(20:1(11Z)/16:0/16:0) => Palmitic acid + Hydrogen Ion + DG(20:1(11Z)/16:0/0:0); enzyme: triacylglycerol lipase (SDP1); EC 3.1.1.3
2. Water + DG(20:1(11Z)/16:0/0:0) => Hydrogen Ion + MG(0:0/16:0/0:0) + 11Z-Eicosenoic acid; enzyme: diglyceride lipase (?); EC 3.1.1.34/3.1.1.79
3. MG(0:0/16:0/0:0) => MG(16:0/0:0/0:0); spontaneous
4. Water + MG(16:0/0:0/0:0) => Glycerol + Palmitic acid + Hydrogen Ion; enzyme: acylhydrolase (DSEL); EC 3.1.1.23
5. Glycerol + Adenosine triphosphate <=> Adenosine diphosphate + Hydrogen Ion + Glycerol 3-phosphate; enzyme: glycerol kinase (NHO1); EC 2.7.1.30
6. Transport: Glycerol 3-phosphate [Cytosol] => Glycerol 3-phosphate [Mitochondrial Inner Membrane]; transporter: glycerol 3-phosphate transporter (?)
7. Glycerol 3-phosphate + an electron-transfer quinone => Glycerone phosphate + electron-transfer quinol; enzyme: glycerol-3-phosphate dehydrogenase (SDP6); EC 1.1.5.3

## Linked pathways
diacylglycerol and triacylglycerol biosynthesis via TG(20:1(11Z)/16:0/16:0)

## References
PMID 22303259, PMID 21477884, PMID 14756771, PMID 12586344, PMID 11130712, PMID 27862469, PMID 11130713